One carbon pool by folate in Staphylococcus aureus (strain MW2)
Subsystem of Path2Models BMID000000140984, a genome-scale metabolic model of Staphylococcus aureus (strain MW2). It holds 21 reactions and 12 genes.
The model assigns no subsystems; reactions are grouped by the KEGG pathway of their KEGG reaction, so a group may be only a fragment of its pathway. Arrows are two-way because the pipeline did not curate directions.

1. 5,10-Methylenetetrahydrofolate:dUMP C-methyltransferase (MNXR5095_i), EC 2.1.1.45
   (6R)-5,10-methylenetetrahydrofolate + dUMP <=> dTMP + dihydrofolate(2-)  (intracellular)
   Genes: MW1317

2. 5,6,7,8-tetrahydrofolate:NAD+ oxidoreductase (MNXR14705_i), EC 1.5.1.3
   H(+) + NADH(2-) + dihydrofolate(2-) <=> (6S)-5,6,7,8-tetrahydrofolate + NAD(+)  (intracellular)
   Genes: MW1316

3. dihydrofolate:NAD+ oxidoreductase (MNXR14999_i), EC 1.5.1.3
   H(+) + NADH(2-) + folate <=> dihydrofolate(2-) + NAD(+)  (intracellular)
   Genes: MW1316

4. 5,6,7,8-tetrahydrofolate:NADP+ oxidoreductase (MNXR1561_i), EC 1.5.1.3
   H(+) + dihydrofolate(2-) + NADPH <=> NADP(+) + (6S)-5,6,7,8-tetrahydrofolate  (intracellular)
   Genes: MW1316

5. dihydrofolate:NADP+ oxidoreductase (MNXR2269_i), EC 1.5.1.3
   H(+) + NADPH + folate <=> dihydrofolate(2-) + NADP(+)  (intracellular)
   Genes: MW1316

6. 5,10-methylenetetrahydrofolate:NADP+ oxidoreductase (MNXR3642_i), EC 1.5.1.5
   (6R)-5,10-methylenetetrahydrofolate + NADP(+) <=> (6R)-5,10-methenyltetrahydrofolate + NADPH  (intracellular)
   Genes: MW0946

7. R04326 (MNXR15637_i), EC 2.1.2.2
   H2O + N(1)-(5-phospho-D-ribosyl)glycinamide(1-) + (6R)-5,10-methenyltetrahydrofolate <=> 2 H(+) + N(2)-formyl-N(1)-(5-phospho-D-ribosyl)glycinamide(2-) + (6S)-5,6,7,8-tetrahydrofolate  (intracellular)
   Genes: MW0955

8. 10-Formyltetrahydrofolate:5'-phosphoribosylglycinamide formyltransferase (MNXR2551_i), EC 2.1.2.2
   H(+) + N(2)-formyl-N(1)-(5-phospho-D-ribosyl)glycinamide(2-) + (6S)-5,6,7,8-tetrahydrofolate <=> 10-formyltetrahydrofolate(2-) + N(1)-(5-phospho-D-ribosyl)glycinamide(1-)  (intracellular)
   Genes: MW0955 or MW0956 or MW1675

9. 10-Formyltetrahydrofolate:5'-phosphoribosyl-5-amino-4-imidazolecarboxamide formyltransferase (MNXR588_i), EC 2.1.2.3
   10-formyltetrahydrofolate(2-) + 5-amino-1-(5-phospho-D-ribosyl)imidazole-4-carboxamide(2-) <=> 5-formamido-1-(5-phospho-D-ribosyl)imidazole-4-carboxamide(2-) + (6S)-5,6,7,8-tetrahydrofolate  (intracellular)
   Genes: MW0956 or MW0955 or MW1675

10. 5,10-Methylenetetrahydrofolate:glycine hydroxymethyltransferase (MNXR2619_i), EC 2.1.2.1
   (6R)-5,10-methylenetetrahydrofolate + H2O + glycine <=> L-serine + (6S)-5,6,7,8-tetrahydrofolate  (intracellular)
   Genes: MW2037 or MW1489

11. S-aminomethyldihydrolipoylprotein:(6S)-tetrahydrofolate aminomethyltransferase (ammonia-forming) (MNXR55550_i), EC 2.1.2.10
   NH4(+) + dihydrolipoylprotein + (6R)-5,10-methylenetetrahydrofolate <=> (6S)-5,6,7,8-tetrahydrofolate + S(8)-aminomethyldihydrolipoylprotein  (intracellular)
   Genes: MW1489 or MW2037

12. 10-Formyltetrahydrofolate:L-methionyl-tRNA N-formyltransferase (MNXR55425_i), EC 2.1.2.9
   (6S)-5,6,7,8-tetrahydrofolate + N-formylmethionyl-tRNA(fMet) <=> 10-formyltetrahydrofolate(2-) + Met-tRNA(Met)  (intracellular)
   Genes: MW1099

13. 5,10-Methenyltetrahydrofolate 5-hydrolase (decyclizing) (MNXR3641_i), EC 3.5.4.9, 6.3.4.3
   H2O + (6R)-5,10-methenyltetrahydrofolate <=> H(+) + 10-formyltetrahydrofolate(2-)  (intracellular)
   Genes: MW0946

14. Formate:tetrahydrofolate ligase (ADP-forming) (MNXR2319_i), EC 3.5.4.9, 6.3.4.3
   ATP + formate + (6S)-5,6,7,8-tetrahydrofolate <=> 10-formyltetrahydrofolate(2-) + ADP + phosphate  (intracellular)
   Genes: MW1675 or MW0955 or MW0956

15. 5,6,7,8-tetrahydrofolate:NAD+ oxidoreductase (MNXR14706_i), EC 1.5.1.3
   2 H(+) + 2 NADH(2-) + folate <=> (6S)-5,6,7,8-tetrahydrofolate + 2 NAD(+)  (intracellular)
   Genes: MW1316

16. 5,10-methylenetetrahydrofolate:NAD+ oxidoreductase (MNXR3643_i), EC 1.5.1.15, 1.5.1.5
   (6R)-5,10-methylenetetrahydrofolate + NAD(+) <=> NADH(2-) + (6R)-5,10-methenyltetrahydrofolate  (intracellular)
   Genes: MW0946

17. S-Aminomethyldihydrolipoylprotein:(6S)-tetrahydrofolate aminomethyltransferase (ammonia-forming) (MNXR55428_i), EC 2.1.2.10
   H2O + (6R)-5,10-methenyltetrahydrofolate <=> H(+) + 5-Formyltetrahydrofolate  (intracellular)
   Genes: MW1489

18. 5,6,7,8-tetrahydrofolate:NADP+ oxidoreductase (MNXR14707_i), EC 1.5.1.3
   2 H(+) + 2 NADPH + folate <=> 2 NADP(+) + (6S)-5,6,7,8-tetrahydrofolate  (intracellular)
   Genes: MW1316

19. 5-Formiminotetrahydrofolate:L-glutamate N-formiminotransferase (MNXR32839_i), EC 2.1.2.5, 4.3.1.4
   L-glutamate + 5-formimidoyltetrahydrofolate(2-) <=> N-formimidoyl-L-glutamate(1-) + (6S)-5,6,7,8-tetrahydrofolate  (intracellular)
   Genes: MW2254

20. 5-Methyltetrahydrofolate:L-homocysteine S-methyltransferase (MNXR3495_i), EC 2.1.1.13, 2.1.1.14
   L-methionine zwitterion + (6S)-5,6,7,8-tetrahydrofolate <=> homocysteine zwitterion + 5-methyltetrahydrofolate(2-)  (intracellular)
   Genes: MW0332 or MW0333

21. 5,10-Methylenetetrahydrofolate:D-alanine 2-hydroxymethyltransferase (MNXR14750_i), EC 2.1.2.7
   D-alanine zwitterion + (6R)-5,10-methylenetetrahydrofolate + H2O <=> 2-methylserine zwitterion + (6S)-5,6,7,8-tetrahydrofolate  (intracellular)
   Genes: MW1489 or MW2037

Genes: MW0955, MW0956, MW1675, MW1317, MW2037, MW1489, MW1316, MW0946, MW1099, MW2254, MW0332, MW0333